Aminobenzoate degradation in Brevibacillus massiliensis
Subsystem of 1118054.3 (emmamglass/ProbioticsAndWomensHealth), a genome-scale metabolic model of Brevibacillus massiliensis. It holds 13 reactions and 23 genes.
The model file names no subsystems; reactions are grouped by the subsystem or pathway that their identifiers have in BiGG, VMH, KEGG or MetaCyc, so a group may be only a fragment of its pathway.
The model names genes by KEGG entries, such as lagg:B0E33_10030. These are probably homologs, not this organism's own genes.

- Benzamide + H2O => Benzoate + NH3 in the cytosol. Acylamide aminohydrolase (EC 3.5.1.4), encoded by lagg:B0E33_10030 or bbe:BBR47_52900 or dca:Desca_1371 or pgq:FK545_11985 or sti:Sthe_1222 or vei:Veis_0353 or ptb:DER53_03820.
- Cyanobenzene + 2 H2O <=> NH3 + Benzoate in the cytosol. Nitrile aminohydrolase (EC 3.5.5.1), encoded by bagr:BA6348_16400 or dpd:Deipe_0671.
- 3-Hydroxy-5-oxohexanoate + Acetyl-CoA <=> 3-Hydroxy-5-oxohexanoyl-CoA + Acetate in the cytosol. 3-hydroxy-5-oxohexanoyl-CoA:acetate CoA-transferase (EC 2.8.3.-, 2.8.3.8), encoded by bbe:BBR47_20950 or bagr:BA6348_18625.
- 4-Hydroxybenzoate + H+ => Phenol + CO2 in the cytosol. 4-Hydroxybenzoate Carboxy-Lyase (Phenol-Forming) (EC 4.1.1.61), encoded by bagr:BA6348_14255 or bagr:BA6348_16770.
- 4-Nitrophenyl phosphate + H2O <=> PNP + Phosphate in the cytosol. 4-Nitrophenylphosphatase (EC 3.1.3.1, 3.1.3.2, 3.1.3.41), encoded by bbe:BBR47_47920 or ppc:HMPREF9154_1852.
- (S)-Mandelate + FMN <=> Benzoylformate + FMNH2 in the cytosol. (S)-2-Hydroxy-2-Phenylacetate:Acceptor 2-Oxidoreductase (EC 1.1.99.31), encoded by bhm:D558_0941.
- Benzoylformate + H+ => Benzaldehyde + CO2 in the cytosol. Benzoylformate Carboxy-Lyase (Benzaldehyde-Forming) (EC 4.1.1.7), encoded by pasa:BAOM_2247.
- Vanillin + H2O + NAD <=> Vanillate + NADH + 2 H+ in the cytosol. vanillin:NAD oxidoreductase (EC 1.2.1.67), encoded by pstg:E8M01_18255 or siv:SSIL_1283 or phr:C6569_00880.
- NADH + O2 + H+ + Vanillate => Protocatechuate + H2O + NAD + Formaldehyde in the cytosol. vanillate:oxygen oxidoreductase (demethylating) (EC 1.14.13.82), encoded by lcp:LC55x_5412.
- Benzoyl phosphate + H2O => Phosphate + H+ + Benzoate in the cytosol. Benzoyl phosphate phosphohydrolase (EC 3.6.1.7), encoded by tna:CTN_1147.
- 4-Hydroxybenzoylformate + H+ => p-Hydroxybenzaldehyde + CO2 in the cytosol. 4-Hydroxybenzoylformate carboxy-lyase (EC 4.1.1.7), encoded by pasa:BAOM_2247.
- Anthranilate + NADH + O2 + 3 H+ => NAD + CO2 + NH3 + Catechol in the cytosol. Anthranilate,Nadh:Oxygen Oxidoreductase (1,2-Hydroxylating, Deaminating, Decarboxylating) (EC 1.14.12.1), encoded by aeh:Mlg_2459.
- NADPH + O2 + 3 H+ + Anthranilate => NADP + CO2 + NH3 + Catechol in the cytosol. Anthranilate,Nadph:Oxygen Oxidoreductase (1,2-Hydroxylating, Deaminating, Decarboxylating) (EC 1.14.12.1), encoded by aeh:Mlg_2459.